One subsystem of AGORA2 Bacillus cereus 95, a genome-scale metabolic model of Bacillus cereus 95, version 2.01: 11 reactions and 9 genes.

1. Myo-Inositol 1-Phosphatase, EC 3.1.3.25
   H2O + 1D-myo-inositol 1-phosphate(2-) => myo-inositol + phosphate  (cytosol)
   Genes: BCERE0016_RS19510

2. inositol 2 dehydrogenase, EC 1.1.1.18
   myo-inositol + NAD+ => 2-Inosose + H+ + NADH  (cytosol)
   Genes: WP_001101685.1

3. 2-Inosose dehydratase, EC 4.2.1.44
   2-Inosose => D-2,3-Diketo 4-deoxy-epi-inositol + H2O  (cytosol)
   Genes: BCERE0016_RS12300

4. D-2,3-Diketo 4-deoxy-epi-inositol dehydratase, EC 3.7.1
   D-2,3-Diketo 4-deoxy-epi-inositol + H2O => 2-deoxy-5-keto-D-gluconic acid + H+  (cytosol)
   Genes: BCERE0016_RS12305

5. 5-deoxy-glucuronate isomerase (EC 5.3.1.-), EC 5.3.1.30
   5-Deoxy glucuronic acid <=> 2-deoxy-5-keto-D-gluconic acid  (cytosol)
   Genes: BCERE0016_RS12290 or WP_000900828.1

6. 2-Deoxy-5-Keto-D-gluconate kinase, EC 2.7.1.92
   ATP + 2-deoxy-5-keto-D-gluconic acid => ADP + 6-phosphonato-5-dehydro-2-deoxy-D-gluconate(3-) + H+  (cytosol)
   Genes: (WP_000900828.1 or BCERE0016_RS12290) and BCERE0016_RS12315

7. 2-Deoxy-5-keto-D-gluconate 6-phosphate aldolase, EC 4.1.2.29
   6-phosphonato-5-dehydro-2-deoxy-D-gluconate(3-) => Dihydroxyacetone phosphate + 3-oxopropanoate  (cytosol)
   Genes: BCERE0016_RS12295

8. D-2,3-Dikety 4-deoxy-epi-inisitol dehydratase, EC 3.7.1.22
   D-2,3-Diketo 4-deoxy-epi-inositol + H2O => 5-Deoxy glucuronic acid + H+  (cytosol)
   Genes: BCERE0016_RS12305

9. Myo-Inositol 3-Phosphatase, EC 3.1.3.25
   H2O + 1D-myo-inositol 3-phosphate(2-) => myo-inositol + phosphate  (cytosol)
   Genes: BCERE0016_RS19510

10. Myo-Inositol 4-Phosphatase, EC 3.1.3.25
   H2O + 1D-myo-inositol 4-phosphate(2-) => myo-inositol + phosphate  (cytosol)
   Genes: BCERE0016_RS19510

11. ATP:1-phosphatidyl-1D-myo-inositol-4-phosphate 5-phosphotransferase
   ATP + 1-phosphatidyl-1D-myo-inositol 4-phosphate(3-) <=> ADP + H+ + phosphatidylinositol 4,5-bisphosphate  (cytosol)
   Genes: WP_000836643.1

Genes: BCERE0016_RS12300, BCERE0016_RS12290, WP_000900828.1, BCERE0016_RS12315, BCERE0016_RS12295, BCERE0016_RS12305, WP_001101685.1, BCERE0016_RS19510, WP_000836643.1

Subsystem: Inositol phosphate metabolism